Tyrosine metabolism in Staphylococcus aureus (strain Mu3 / ATCC 700698)
Subsystem of Path2Models BMID000000141219, a genome-scale metabolic model of Staphylococcus aureus (strain Mu3 / ATCC 700698). It holds 5 reactions and 5 genes.
The model assigns no subsystems; reactions are grouped by the KEGG pathway of their KEGG reaction, so a group may be only a fragment of its pathway. Arrows are two-way because the pipeline did not curate directions.

reaction | equation | compartment | EC | gene rule | PMID
MNXR111_i: 3,4-dihydroxyphenylethyleneglycol:NAD+ oxidoreductase | 3,4-dihydroxyphenylethyleneglycol + NAD(+) ⇌ H(+) + NADH(2-) + 3,4-dihydroxymandelaldehyde | intracellular | 1.1.1.1 | SAHV_0147 or SAHV_0603 | -
MNXR59710_i: R04777 | H(+) + CoA + p-Hydroxyphenylacetylglycine ⇌ glycine + 4-Hydroxyphenylacetyl-CoA | intracellular | 2.3.1.- | SAHV_2539 | -
MNXR32524_i: L-tyrosine:2-oxoglutarate aminotransferase | 2-oxoglutarate + L-tyrosine zwitterion ⇌ 3-(4-hydroxyphenyl)pyruvate + L-glutamate | intracellular | 2.6.1.1, 2.6.1.5, 2.6.1.57, 2.6.1.9 | SAHV_0721 or SAHV_2661 | -
MNXR14134_i: L-Tyrosine:oxygen oxidoreductase (deaminating) | H(+) + H2O + dioxygen + L-tyrosine zwitterion ⇌ H(+) + NH4(+) + 3-(4-hydroxyphenyl)pyruvate + hydrogen peroxide | intracellular | 1.4.3.2 | SAHV_0721 or SAHV_2661 | -
MNXR18726_i: L-tyrosine:pyruvate aminotransferase | pyruvate + L-tyrosine zwitterion ⇌ 3-(4-hydroxyphenyl)pyruvate + L-alanine zwitterion | intracellular | 2.6.1.58 | SAHV_0721 or SAHV_2661 | -

Genes: SAHV_0147, SAHV_0603, SAHV_2539, SAHV_0721, SAHV_2661